Path2Models BMID000000140425: Glycolysis / Gluconeogenesis
Organism: Gramella forsetii (strain KT0803)
42 reactions and 72 genes.
The model assigns no subsystems; reactions are grouped by the KEGG pathway of their KEGG reaction, so a group may be only a fragment of its pathway. Arrows are two-way because the pipeline did not curate directions.

reaction | equation | compartment | EC | gene rule | PMID
D-fructose-1,6-bisphosphate D-glyceraldehyde-3-phosphate-lyase (glycerone-phosphate-forming) | D-fructofuranose 1,6-bisphosphate(4-) ⇌ D-glyceraldehyde 3-phosphate + glycerone phosphate | intracellular | 4.1.2.13 | GFO_0384 or MetaCyc_GI79_384_MONOMER | -
D-glyceraldehyde-3-phosphate:NAD+ oxidoreductase (phosphorylating) | H(+) + NADH(2-) + 3-phosphonato-D-glyceroyl phosphate(4-) ⇌ D-glyceraldehyde 3-phosphate + NAD(+) + phosphate | intracellular | 1.2.1.12, 1.2.1.13, 1.2.1.59 | GFO_0622 or GFO_2130 or GFO_2704 or MetaCyc_GI79_622_MONOMER or MetaCyc_GI79_2130_MONOMER or MetaCyc_GI79_2704_MONOMER | -
D-glyceraldehyde-3-phosphate aldose-ketose-isomerase | glycerone phosphate ⇌ D-glyceraldehyde 3-phosphate | intracellular | 5.3.1.1 | GFO_0432 or MetaCyc_GI79_432_MONOMER | -
D-glyceraldehyde 3-phosphate:NADP+ oxidoreductase | H2O + NADP(+) + D-glyceraldehyde 3-phosphate ⇌ 2 H(+) + 3-phospho-D-glycerate + NADPH | intracellular | 1.2.1.9 | GFO_0735 or MetaCyc_GI79_735_MONOMER | -
2-Phospho-D-glycerate 2,3-phosphomutase | 3-phospho-D-glycerate ⇌ 2-phospho-D-glycerate | intracellular | 5.4.2.1, 5.4.2.4 | GFO_0414 or MetaCyc_GI79_414_MONOMER | -
2-phospho-D-glycerate hydro-lyase (phosphoenolpyruvate-forming) | H2O + phosphoenolpyruvate ⇌ 2-phospho-D-glycerate | intracellular | 4.2.1.11 | GFO_2809 or MetaCyc_GI79_2809_MONOMER | -
ATP:3-phospho-D-glycerate 1-phosphotransferase | 3-phosphonato-D-glyceroyl phosphate(4-) + ADP ⇌ 3-phospho-D-glycerate + ATP | intracellular | 2.7.2.3 | GFO_3294 or MetaCyc_GI79_3294_MONOMER | -
D-glyceraldehyde-3-phosphate:ferredoxin oxidoreductase | 2 H(+) + 3-phospho-D-glycerate + 2 reduced ferredoxin ⇌ 2 oxidized ferredoxin + H2O + D-glyceraldehyde 3-phosphate | intracellular | 1.2.7.5, 1.2.7.6 | GFO_0735 | -
D-glyceraldehyde-3-phosphate:NADP+ oxidoreductase (phosphorylating) | H(+) + 3-phosphonato-D-glyceroyl phosphate(4-) + NADPH ⇌ NADP(+) + D-glyceraldehyde 3-phosphate + phosphate | intracellular | 1.2.1.13, 1.2.1.59 | GFO_0622 or GFO_2130 or GFO_2704 | -
Ethanol:NADP+ oxidoreductase | H(+) + NADPH + acetaldehyde ⇌ ethanol + NADP(+) | intracellular | 1.1.1.1, 1.1.1.184, 1.1.1.191, 1.1.1.2, 1.1.1.21, 1.1.1.215, 1.1.1.263, 1.1.1.265, 1.1.1.283, 1.1.1.71, 1.1.1.72, 1.1.1.79, 1.1.1.91 | GFO_1874 or GFO_1574 or GFO_2086 | -
ethanol:NAD+ oxidoreductase | H(+) + NADH(2-) + acetaldehyde ⇌ ethanol + NAD(+) | intracellular | 1.1.1.1, 1.1.1.6, 1.1.1.71, 1.1.1.78 | GFO_1574 or GFO_2086 or GFO_1874 or MetaCyc_GI79_760_MONOMER or MetaCyc_GI79_1574_MONOMER or MetaCyc_GI79_2086_MONOMER | -
ethanol:cytochrome c oxidoreductase | 2 H(+) + 2 ferrocytochrome c + acetaldehyde ⇌ 2 ferricytochrome c + ethanol | intracellular | 1.1.2.8 | GFO_1574 or GFO_1874 or GFO_2086 | -
ethanol:cytochrome c oxidoreductase | 2 H(+) + 2 a reduced cytochrome cL + acetaldehyde ⇌ ethanol + 2 Cytochrome cL | intracellular | 1.1.2.7 | GFO_1574 or GFO_1874 or GFO_2086 | -
Acetaldehyde:NAD+ oxidoreductase | H2O + acetaldehyde + NAD(+) ⇌ 2 H(+) + NADH(2-) + acetate | intracellular | 1.17.1.4, 1.2.1.18, 1.2.1.19, 1.2.1.21, 1.2.1.22, 1.2.1.24, 1.2.1.28, 1.2.1.3, 1.2.1.31, 1.2.1.32, 1.2.1.36, 1.2.1.39, 1.2.1.41, 1.2.1.46, 1.2.1.47, 1.2.1.48, 1.2.1.5, 1.2.1.69, 1.2.1.8, 1.5.1.12 | GFO_3401 or MetaCyc_GI79_958_MONOMER | -
Acetate:CoA ligase (AMP-forming) | diphosphate(3-) + AMP + acetyl-CoA(4-) ⇌ CoA + acetate + ATP | intracellular | 6.2.1.1 | GFO_1907 or MetaCyc_GI79_1907_MONOMER | -
Acetaldehyde:NADP+ oxidoreductase | H2O + NADP(+) + acetaldehyde ⇌ 2 H(+) + acetate + NADPH | intracellular | 1.2.1.3, 1.2.1.4, 1.2.1.5 | GFO_3401 or MetaCyc_GI79_958_MONOMER or MetaCyc_GI79_967_MONOMER or MetaCyc_GI79_1513_MONOMER | -
Acetate:CoA ligase (ADP-forming) | CoA + acetate + ATP ⇌ acetyl-CoA(4-) + ADP + phosphate | intracellular | 6.2.1.13 | GFO_1907 | -
acetyl-CoA:enzyme N6-(dihydrolipoyl)lysine S-acetyltransferase | dihydrolipoylprotein + acetyl-CoA(4-) ⇌ CoA + [Dihydrolipoyllysine-residue acetyltransferase] S-acetyldihydrolipoyllysine | intracellular | 2.3.1.12 | GFO_1680 or GFO_2888 or GFO_0294 or GFO_1202 or GFO_1679 or GFO_1681 or GFO_1865 or GFO_2165 or GFO_2889 | -
R03270 | H(+) + [Dihydrolipoyllysine-residue acetyltransferase] S-acetyldihydrolipoyllysine + Thiamine diphosphate ⇌ 2-Hydroxyethyl-ThPP + Enzyme N6-(lipoyl)lysine | intracellular | 1.2.4.1 | GFO_0294 or GFO_1681 or GFO_2889 or GFO_1202 or GFO_1679 or GFO_1680 or GFO_1865 or GFO_2165 or GFO_2888 | -
pyruvate:thiamin diphosphate acetaldehydetransferase (decarboxylating) | H(+) + H(+) + pyruvate + Thiamine diphosphate ⇌ CO(2) + 2-Hydroxyethyl-ThPP | intracellular | 1.2.4.1, 2.2.1.6, 4.1.1.1 | GFO_0294 or GFO_1681 or GFO_2889 or GFO_2111 or GFO_2112 or GFO_1202 or GFO_1679 or GFO_1680 or GFO_1865 or GFO_2165 or GFO_2888 or MetaCyc_GI79_294_MONOMER or MetaCyc_GI79_1681_MONOMER or MetaCyc_GI79_2889_MONOMER | -
ATP:oxaloacetate carboxy-lyase (transphosphorylating;phosphoenolpyruvate-forming) | CO(2) + ADP + phosphoenolpyruvate ⇌ ATP + oxaloacetate | intracellular | 4.1.1.49 | GFO_0105 or GFO_1487 or MetaCyc_GI79_105_MONOMER | -
GTP:oxaloacetate carboxy-lyase (adding GTP;phosphoenolpyruvate-forming) | H(+) + oxaloacetate + GTP ⇌ CO(2) + GDP(2-) + phosphoenolpyruvate | intracellular | 4.1.1.32 | GFO_0105 or GFO_1487 | -
pyruvate:ferredoxin 2-oxidoreductase (CoA-acetylating) | H(+) + CO(2) + reduced ferredoxin + acetyl-CoA(4-) ⇌ CoA + oxidized ferredoxin + pyruvate | intracellular | 1.2.7.-, 1.2.7.1 | GFO_0294 or GFO_1202 or GFO_1679 or GFO_1680 or GFO_1681 or GFO_1865 or GFO_2165 or GFO_2888 or GFO_2889 | -
ATP:pyruvate 2-O-phosphotransferase | pyruvate + ATP ⇌ H(+) + ADP + phosphoenolpyruvate | intracellular | 2.7.1.40 | GFO_3386 or GFO_0790 or MetaCyc_GI79_3386_MONOMER | -
ITP:oxaloacetate carboxy-lyase (adding ITP; phosphoenolpyruvate-forming) | H(+) + CO(2) + phosphoenolpyruvate + IDP ⇌ ITP(3-) + oxaloacetate | intracellular | 4.1.1.32, 4.1.1.49 | GFO_0105 or GFO_1487 | -
(S)-Lactate:NAD+ oxidoreductase | H(+) + NADH(2-) + pyruvate ⇌ (S)-lactate + NAD(+) | intracellular | 1.1.1.27 | MetaCyc_GI79_2747_MONOMER | -
enzyme N6-(dihydrolipoyl)lysine:NAD+ oxidoreductase | H(+) + NADH(2-) + Enzyme N6-(lipoyl)lysine ⇌ dihydrolipoylprotein + NAD(+) | intracellular | 1.8.1.4 | GFO_1202 or GFO_1679 or GFO_1865 or GFO_2165 or GFO_2250 or GFO_3082 or GFO_3083 or GFO_1616 or GFO_0294 or GFO_1680 or GFO_1681 or GFO_2888 or GFO_2889 | -
ATP:D-fructose-6-phosphate 1-phosphotransferase | H(+) + D-fructofuranose 1,6-bisphosphate(4-) + ADP ⇌ ATP + beta-D-fructofuranose 6-phosphate(2-) | intracellular | 2.7.1.11 | GFO_1643 or GFO_2131 or GFO_1163 or GFO_3521 or MetaCyc_GI79_1643_MONOMER or MetaCyc_GI79_2131_MONOMER | -
D-Fructose-1,6-bisphosphate 1-phosphohydrolase | H2O + D-fructofuranose 1,6-bisphosphate(4-) ⇌ beta-D-fructofuranose 6-phosphate(2-) + phosphate | intracellular | 3.1.3.11 | GFO_1163 or GFO_3521 or GFO_1643 or GFO_2131 or MetaCyc_GI79_1163_MONOMER or MetaCyc_GI79_3521_MONOMER | -
alpha-D-Glucose 6-phosphate ketol-isomerase | beta-D-fructofuranose 6-phosphate(2-) ⇌ alpha-D-glucose 6-phosphate(2-) | intracellular | 5.3.1.9 | GFO_3166 or MetaCyc_GI79_3166_MONOMER | -
alpha-D-Glucose 6-phosphate ketol-isomerase | alpha-D-glucose 6-phosphate(2-) ⇌ beta-D-glucose 6-phosphate(2-) | intracellular | 5.1.3.15, 5.3.1.9 | GFO_3166 | -
D-glucose-6-phosphate aldose-ketose-isomerase | beta-D-fructofuranose 6-phosphate(2-) ⇌ beta-D-glucose 6-phosphate(2-) | intracellular | 5.3.1.9 | GFO_3166 or MetaCyc_GI79_3166_MONOMER | -
Polyphosphate:D-glucose 6-phosphotransferase | beta-D-glucose + an oligophosphate ⇌ an oligophosphate + beta-D-glucose 6-phosphate(2-) | intracellular | 2.7.1.63 | GFO_2545 | -
Polyphosphate:D-glucose 6-phosphotransferase | an oligophosphate + alpha-D-glucose ⇌ an oligophosphate + alpha-D-glucose 6-phosphate(2-) | intracellular | 2.7.1.63 | GFO_2545 | -
ATP:alpha-D-glucose 6-phosphotransferase | H(+) + alpha-D-glucose 6-phosphate(2-) + ADP ⇌ ATP + alpha-D-glucose | intracellular | 2.7.1.1, 2.7.1.2 | GFO_2545 | -
D-glucose 1-epimerase | beta-D-glucose ⇌ alpha-D-glucose | intracellular | 5.1.3.3 | GFO_0700 or GFO_2150 or MetaCyc_GI79_2156_MONOMER or MetaCyc_GI79_700_MONOMER or MetaCyc_GI79_2150_MONOMER | -
alpha-D-Glucose 6-phosphate phosphohydrolase | H2O + alpha-D-glucose 6-phosphate(2-) ⇌ phosphate + alpha-D-glucose | intracellular | 3.1.3.9 | GFO_2545 | -
ADP:D-glucose 6-phosphotransferase | H(+) + AMP + alpha-D-glucose 6-phosphate(2-) ⇌ ADP + alpha-D-glucose | intracellular | 2.7.1.147 | GFO_2545 | -
alpha-D-Glucose 1-phosphate 1,6-phosphomutase | alpha-D-glucose 6-phosphate(2-) ⇌ alpha-D-glucose 1-phosphate(2-) | intracellular | 5.4.2.10, 5.4.2.2, 5.4.2.5, 5.4.2.6, 5.4.2.8 | MetaCyc_GI79_1060_MONOMER | -
ATP:beta-D-glucose 6-phosphotransferase | H(+) + beta-D-glucose 6-phosphate(2-) + ADP ⇌ beta-D-glucose + ATP | intracellular | 2.7.1.1, 2.7.1.2 | GFO_2545 | -
ADP:D-glucose 6-phosphotransferase | H(+) + AMP + beta-D-glucose 6-phosphate(2-) ⇌ beta-D-glucose + ADP | intracellular | 2.7.1.147 | GFO_2545 | -
ADP:D-fructose-6-phosphate 1-phosphotransferase | H(+) + AMP + D-fructofuranose 1,6-bisphosphate(4-) ⇌ ADP + beta-D-fructofuranose 6-phosphate(2-) | intracellular | 2.7.1.146 | GFO_1163 or GFO_1643 or GFO_2131 or GFO_3521 | -

Genes: GFO_0384, MetaCyc_GI79_384_MONOMER, GFO_3401, MetaCyc_GI79_958_MONOMER, GFO_1874, GFO_1574, GFO_2086, MetaCyc_GI79_760_MONOMER, MetaCyc_GI79_1574_MONOMER, MetaCyc_GI79_2086_MONOMER, GFO_0294, GFO_1681, GFO_2889, GFO_2111, GFO_2112, GFO_1202, GFO_1679, GFO_1680, GFO_1865, GFO_2165, GFO_2888, MetaCyc_GI79_294_MONOMER, MetaCyc_GI79_1681_MONOMER, MetaCyc_GI79_2889_MONOMER, GFO_3386, GFO_0790, MetaCyc_GI79_3386_MONOMER, GFO_2809, MetaCyc_GI79_2809_MONOMER, GFO_0414, MetaCyc_GI79_414_MONOMER, GFO_0622, GFO_2130, GFO_2704, MetaCyc_GI79_622_MONOMER, MetaCyc_GI79_2130_MONOMER, MetaCyc_GI79_2704_MONOMER, GFO_0432, MetaCyc_GI79_432_MONOMER, GFO_1643, GFO_2131, GFO_1163, GFO_3521, MetaCyc_GI79_1643_MONOMER, MetaCyc_GI79_2131_MONOMER, MetaCyc_GI79_1163_MONOMER, MetaCyc_GI79_3521_MONOMER, GFO_3166, MetaCyc_GI79_3166_MONOMER, GFO_0700, GFO_2150, MetaCyc_GI79_2156_MONOMER, MetaCyc_GI79_700_MONOMER, MetaCyc_GI79_2150_MONOMER, GFO_2250, GFO_3082, GFO_3083, GFO_1616, GFO_3294, MetaCyc_GI79_3294_MONOMER, GFO_2545, GFO_0105, GFO_1487, MetaCyc_GI79_105_MONOMER, GFO_0735, MetaCyc_GI79_735_MONOMER, GFO_1907, MetaCyc_GI79_1907_MONOMER, MetaCyc_GI79_967_MONOMER, MetaCyc_GI79_1513_MONOMER, MetaCyc_GI79_2747_MONOMER, MetaCyc_GI79_1060_MONOMER